protocatechuate degradation I (meta-cleavage pathway) in an organism or community that the file does not name
Subsystem of filtered-Reactions.tbl (DriesClose/Validation-PaRMMoSaHN), a genome-scale metabolic model of an organism or community that the file does not name. It holds 3 reactions and 3 genes.

- H+ + Oxaloacetate → CO2 + Pyruvate in the cytosol. oxaloacetate carboxy-lyase (pyruvate-forming) (EC 1.1.1.38), encoded by BPNJPA_07125 or BPNJPA_09675.
- (2R)-2-hydroxy-4-oxopentanedioate ⇌ Pyruvate + Glyoxalate in the cytosol. D-4-Hydroxy-2-oxoglutarate glyoxylate-lyase (EC 4.1.1.112, 4.1.1.3, 7.2.4.2), encoded by BPNJPA_07125 or BPNJPA_12335.
- H+ + Methyloxaloacetate → CO2 + 2-Oxobutyrate in the cytosol. methyloxaloacetate carboxy-lyase (2-oxobutanoate-forming) (EC 4.1.1.112, 4.1.1.3, 7.2.4.2), encoded by BPNJPA_07125.

Genes: BPNJPA_07125, BPNJPA_09675, BPNJPA_12335